nitratereductionII(assimilatory) in an organism or community that the file does not name
Subsystem of PlantCoreMetabolism v2.0.0 (cropsinsilico/tissue-specific-FBA-models), a genome-scale metabolic model of an organism or community that the file does not name. It holds 5 reactions.

reaction | equation | compartment | EC | gene rule | PMID
FERREDOXIN--NITRITE-REDUCTASE-RXN:Ferredoxin--nitrite reductase | 6 Reduced_ferredoxins + Nitrite + 8 H+ → NH3 + 6 Oxidized_ferredoxins + 2 H2O | plastid | 1.7.7.1 | - | -
NITRATE-REDUCTASE-NADH-RXN:NIL | NADH + H+ + Nitrate → Nitrite + H2O + NAD | cytoplasm | 1.7.1.1 | - | -
GLUTAMINESYN-RXN:Glutamate--ammonia ligase | 0.35 aATP + L-Glutamate + NH3 + 0.65 ATP → L-Glutamine + 0.3 aPi + 0.55 H+ + 0.7 Pi + 0.5 ADP + 0.5 aADP | cytoplasm | 6.3.1.2 | - | -
GLUTAMINESYN-RXN:Glutamate--ammonia ligase | 0.1 aATP + L-Glutamate + 0.9 ATP + NH3 → 0.9 H+ + 0.2 aADP + 0.8 ADP + L-Glutamine + Pi | mitochondrion | 6.3.1.2 | - | -
GLUTAMINESYN-RXN:Glutamate--ammonia ligase | NH3 + 0.1 aATP + L-Glutamate + 0.9 ATP → L-Glutamine + 0.2 aADP + 0.8 ADP + 0.9 H+ + Pi | plastid | 6.3.1.2 | - | -